Cardiolipin Biosynthesis CL(i-12:0/a-13:0/i-15:0/a-15:0)[rac] (SMP0589259)

Organism: Rattus norvegicus
Category: Metabolite Pathway / Metabolic
Propagated by homology from SMP0357066

Summary
Cardiolipin (CL) is an important component of the inner mitochondrial membrane where it constitutes about 20% of the total lipid composition. It is essential for the optimal function of numerous enzymes that are involved in mitochondrial energy metabolism (Wikipedia). Cardiolipin biosynthesis occurs mainly in the mitochondria, but there also exists an alternative synthesis route for CDP-diacylglycerol that takes place in the endoplasmic reticulum. This second route may supplement this pathway. All membrane-localized enzymes are coloured dark green in the image. First, dihydroxyacetone phosphate (or glycerone phosphate) from glycolysis is used by the cytosolic enzyme glycerol-3-phosphate dehydrogenase [NAD(+)] to synthesize sn-glycerol 3-phosphate. Second, the mitochondrial outer membrane enzyme glycerol-3-phosphate acyltransferase esterifies an acyl-group to the sn-1 position of sn-glycerol 3-phosphate to form 1-acyl-sn-glycerol 3-phosphate (lysophosphatidic acid or LPA). Third, the enzyme 1-acyl-sn-glycerol-3-phosphate acyltransferase converts LPA into phosphatidic acid (PA or 1,2-diacyl-sn-glycerol 3-phosphate) by esterifying an acyl-group to the sn-2 position of the glycerol backbone. PA is then transferred to the inner mitochondrial membrane to continue cardiolipin synthesis. Fourth, magnesium-dependent phosphatidate cytidylyltransferase catalyzes the conversion of PA into CDP-diacylglycerol. Fifth, CDP-diacylglycerol--glycerol-3-phosphate 3-phosphatidyltransferase synthesizes phosphatidylglycerophosphate (PGP). Sixth, phosphatidylglycerophosphatase and protein-tyrosine phosphatase dephosphorylates PGP to form phosphatidylglycerol (PG). Last, cardiolipin synthase catalyzes the synthesis of cardiolipin by transferring a phosphatidyl group from a second CDP-diacylglycerol to PG. It requires a divalent metal cation cofactor.

References
PMID 15057822, PMID 22673903, PMID 15489334, PMID 15632090